Purine synthesis in Enterococcus faecium EnGen0319
Subsystem of AGORA2 Enterococcus faecium EnGen0319, a genome-scale metabolic model of Enterococcus faecium EnGen0319, version 2.01. It holds 11 reactions and 13 genes.

1. adenylsuccinate lyase, EC 4.3.2.2
   N6-(1,2-Dicarboxyethyl)-AMP <=> AMP + Fumarate  (cytosol)
   Genes: (UKK_RS17845 or purB) or (UKK_RS17845 or purB)

2. adenylosuccinate lyase, EC 4.3.2.2
   (S)-2-[5-Amino-1-(5-phospho-D-ribosyl)imidazole-4-carboxamido]succinate <=> 5-Amino-1-(5-Phospho-D-ribosyl)imidazole-4-carboxamide + Fumarate  (cytosol)
   Genes: (UKK_RS17845 or purB) or (purB or UKK_RS17845)

3. Phosphoribosylaminoimidazolecarboxamide Formyltransferase, EC 2.1.2.3
   10-Formyltetrahydrofolate + 5-Amino-1-(5-Phospho-D-ribosyl)imidazole-4-carboxamide <=> 5-Formamido-1-(5-phospho-D-ribosyl)imidazole-4-carboxamide + 5,6,7,8-Tetrahydrofolate  (cytosol)
   Genes: 1158649.3.2486_12.peg

4. IMP Cyclohydrolase, EC 2.1.2.3, 3.5.4.10
   H2O + IMP <=> 5-Formamido-1-(5-phospho-D-ribosyl)imidazole-4-carboxamide  (cytosol)
   Genes: 1158649.3.2486_12.peg

5. Glutamine Phosphoribosyldiphosphate Amidotransferase, EC 2.4.2.14
   L-glutamine + H2O + 5-Phospho-alpha-D-ribose 1-diphosphate => L-glutamate + Diphosphate + 5-Phospho-beta-D-ribosylamine  (cytosol)
   Genes: 1158649.3.2489.peg

6. phosphoribosylglycinamide synthetase, EC 6.3.4.13
   ATP + Glycine + 5-Phospho-beta-D-ribosylamine => ADP + N1-(5-Phospho-D-ribosyl)glycinamide + H+ + phosphate  (cytosol)
   Genes: 1158649.3.2485.peg

7. phosphoribosylglycinamide formyltransferase, irreversible, EC 2.1.2.2
   10-Formyltetrahydrofolate + N1-(5-Phospho-D-ribosyl)glycinamide => N2-Formyl-N1-(5-phospho-D-ribosyl)glycinamide + H+ + 5,6,7,8-Tetrahydrofolate  (cytosol)
   Genes: 1158649.3.2487_3.peg

8. Phosphoribosylformylglycinamidine Synthase, EC 6.3.5.3
   ATP + N2-Formyl-N1-(5-phospho-D-ribosyl)glycinamide + L-glutamine + H2O => ADP + 2-(Formamido)-N1-(5-phospho-D-ribosyl)acetamidine + L-glutamate + H+ + phosphate  (cytosol)
   Genes: 1158649.3.2490_5.peg or 1158649.3.2491_6.peg or 1158649.3.2492_7.peg

9. phosphoribosylaminoimidazole synthase, EC 6.3.3.1
   ATP + 2-(Formamido)-N1-(5-phospho-D-ribosyl)acetamidine => ADP + 5-amino-1-(5-phospho-D-ribosyl)imidazole + 2 H+ + phosphate  (cytosol)
   Genes: 1158649.3.2488_8.peg

10. Phosphoribosylaminoimidazole carboxylase, EC 4.1.1.21
   5-amino-1-(5-phospho-D-ribosyl)imidazole + ATP + Bicarbonate => 5-amino-1-(5-phospho-D-ribosyl)imidazole-4-carboxylate + ADP + H+ + phosphate  (cytosol)
   Genes: 1158649.3.2496_9.peg or 1158649.3.2497_22.peg

11. phosphoribosylaminoimidazolesuccinocarboxamide synthase, EC 6.3.2.6
   5-amino-1-(5-phospho-D-ribosyl)imidazole-4-carboxylate + L-aspartate + ATP => (S)-2-[5-Amino-1-(5-phospho-D-ribosyl)imidazole-4-carboxamido]succinate + ADP + H+ + phosphate  (cytosol)
   Genes: 1158649.3.2493_10.peg

Genes: UKK_RS17845, purB, 1158649.3.2486_12.peg, 1158649.3.2496_9.peg, 1158649.3.2497_22.peg, 1158649.3.2487_3.peg, 1158649.3.2489.peg, 1158649.3.2485.peg, 1158649.3.2488_8.peg, 1158649.3.2493_10.peg, 1158649.3.2490_5.peg, 1158649.3.2491_6.peg, 1158649.3.2492_7.peg